A KEGG organism pathway
Organism: Methylomonas sp. EFPC3 (Prokaryotes > Bacteria > other Gammaproteobacteria > Methylomonas)
Derived from the reference map by orthology, which does not show that the pathway is active here.
Only part of this genome's gene assignments is listed here.

Reaction sequence 1 (genes listed for only part of it)
1) L-Glutamate => L-Glutamyl-tRNA(Glu). tRNA(Glu) + L-Glutamate + ATP <=> L-Glutamyl-tRNA(Glu) + Diphosphate + AMP (R05578, EC 6.1.1.17). Catalysed by glutamyl-tRNA synthetase: gltX (PL263_01320).
2) L-Glutamyl-tRNA(Glu) => (S)-4-Amino-5-oxopentanoate. L-Glutamyl-tRNA(Glu) + NADPH + H+ <=> (S)-4-Amino-5-oxopentanoate + tRNA(Glu) + NADP+ (R04109, EC 1.2.1.70). Catalysed by glutamyl-tRNA reductase: hemA (PL263_11110).
3) (S)-4-Amino-5-oxopentanoate => 5-Aminolevulinate. 5-Aminolevulinate <=> (S)-4-Amino-5-oxopentanoate (R02272, EC 5.4.3.8). Catalysed by glutamate-1-semialdehyde 2,1-aminomutase: PL263_01065.
4) 5-Aminolevulinate => Porphobilinogen. 2 5-Aminolevulinate <=> Porphobilinogen + 2 H2O (R00036, EC 4.2.1.24). Catalysed by porphobilinogen synthase: hemB (PL263_12150).
5) Porphobilinogen => Hydroxymethylbilane. 4 Porphobilinogen + H2O <=> Hydroxymethylbilane + 4 Ammonia (R00084, EC 2.5.1.61). Catalysed by hydroxymethylbilane synthase: hemC (PL263_12215).
6) Hydroxymethylbilane => Uroporphyrinogen III. Reaction R03165.
7) Uroporphyrinogen III => Coproporphyrinogen III. Uroporphyrinogen III <=> Coproporphyrinogen III + 4 CO2 (R03197, EC 4.1.1.37). Catalysed by uroporphyrinogen decarboxylase: hemE (PL263_15695).
8) Coproporphyrinogen III => Protoporphyrinogen IX. Coproporphyrinogen III + Oxygen <=> Protoporphyrinogen IX + 2 CO2 + 2 H2O (R03220, EC 1.3.3.3). Catalysed by coproporphyrinogen III oxidase: hemF (PL263_16975). Alternatively: Coproporphyrinogen III + 2 S-Adenosyl-L-methionine <=> Protoporphyrinogen IX + 2 CO2 + 2 L-Methionine + 2 5'-Deoxyadenosine (R06895, EC 1.3.98.3). Catalysed by oxygen-independent coproporphyrinogen III oxidase: hemN (PL263_05495).
9) Protoporphyrinogen IX => Protoporphyrin. Protoporphyrinogen IX + 3 Acceptor <=> Protoporphyrin + 3 Reduced acceptor (R12605, EC 1.3.99.-). Catalysed by protoporphyrinogen IX oxidase: hemJ (PL263_08215).
10) Protoporphyrin => Heme. Protoporphyrin + Fe2+ <=> Heme + 2 H+ (R00310, EC 4.98.1.1). Catalysed by protoporphyrin/coproporphyrin ferrochelatase: hemH (PL263_08590).

Reaction sequence 2 (genes listed for only part of it)
1) Cob(II)yrinate a,c diamide => Adenosyl cobyrinate a,c diamide. 2 ATP + 2 Cob(II)yrinate a,c diamide + [Reduced NADPH---hemoprotein reductase] <=> 2 Triphosphate + 2 Adenosyl cobyrinate a,c diamide + [Oxidized NADPH---hemoprotein reductase] (R12184, EC 2.5.1.17). Catalysed by cob(I)alamin adenosyltransferase: cobO (PL263_00160).
2) Adenosyl cobyrinate a,c diamide => Adenosyl cobyrinate hexaamide. Reaction R05225.
3) Adenosyl cobyrinate hexaamide => Adenosyl cobinamide. ATP + Adenosyl cobyrinate hexaamide + (R)-1-Aminopropan-2-ol <=> ADP + Orthophosphate + Adenosyl cobinamide (R07302, EC 6.3.1.10). Catalysed by cobalamin biosynthesis protein CobC: cobD (PL263_15460); adenosylcobinamide-phosphate synthase: cbiB (PL263_15455).
4) Adenosyl cobinamide => Adenosyl cobinamide phosphate. Adenosyl cobinamide + ATP <=> Adenosyl cobinamide phosphate + ADP (R05221, EC 2.7.1.156). Catalysed by adenosylcobinamide kinase / adenosylcobinamide-phosphate guanylyltransferase: cobU (PL263_13660). Alternatively: Adenosyl cobinamide + GTP <=> Adenosyl cobinamide phosphate + GDP (R06558, EC 2.7.1.156). Catalysed by adenosylcobinamide kinase / adenosylcobinamide-phosphate guanylyltransferase: cobU.
* Alternative to steps 3-4: Adenosyl cobyrinate hexaamide => Adenosyl cobinamide phosphate. Adenosyl cobyrinate hexaamide + D-1-Aminopropan-2-ol O-phosphate + ATP <=> Adenosyl cobinamide phosphate + ADP + Orthophosphate (R06529, EC 6.3.1.10). Catalysed by cobalamin biosynthesis protein CobC: cobD; adenosylcobinamide-phosphate synthase: cbiB.
5) Adenosyl cobinamide phosphate => Adenosine-GDP-cobinamide. Adenosyl cobinamide phosphate + GTP <=> Adenosine-GDP-cobinamide + Diphosphate (R05222, EC 2.7.7.62). Catalysed by adenosylcobinamide kinase / adenosylcobinamide-phosphate guanylyltransferase: cobU.
6) New starting compound: Dimethylbenzimidazole => N1-(5-Phospho-alpha-D-ribosyl)-5,6-dimethylbenzimidazole. Nicotinate D-ribonucleotide + Dimethylbenzimidazole <=> Nicotinate + N1-(5-Phospho-alpha-D-ribosyl)-5,6-dimethylbenzimidazole + H+ (R04148, EC 2.4.2.21). Catalysed by nicotinate-nucleotide--dimethylbenzimidazole phosphoribosyltransferase: cobT (PL263_13655).
7) N1-(5-Phospho-alpha-D-ribosyl)-5,6-dimethylbenzimidazole => alpha-Ribazole. Reaction R04594.
8) Adenosine-GDP-cobinamide + alpha-Ribazole => Cobamide coenzyme. Reaction R05223.

Reaction sequence 3 (genes listed for only part of it)
1) L-Glutamyl-tRNA(Glu) => (S)-4-Amino-5-oxopentanoate. Reaction R04109 (hemA), as in step 2 of reaction sequence 1.
2) (S)-4-Amino-5-oxopentanoate => 5-Aminolevulinate. Reaction R02272 (PL263_01065), as in step 3 of reaction sequence 1.
3) 5-Aminolevulinate => Porphobilinogen. Reaction R00036 (hemB), as in step 4 of reaction sequence 1.
4) Porphobilinogen => Hydroxymethylbilane. Reaction R00084 (hemC), as in step 5 of reaction sequence 1.
5) Hydroxymethylbilane => Uroporphyrinogen III. Reaction R03165.
6) Uroporphyrinogen III => Precorrin 2. 2 S-Adenosyl-L-methionine + Uroporphyrinogen III <=> 2 S-Adenosyl-L-homocysteine + Precorrin 2 (R03194, EC 2.1.1.107). Catalysed by uroporphyrin-III C-methyltransferase / precorrin-2 dehydrogenase / sirohydrochlorin ferrochelatase: cysG (PL263_02625).
7) Precorrin 2 => Sirohydrochlorin. Precorrin 2 + NAD+ <=> Sirohydrochlorin + NADH + H+ (R03947, EC 1.3.1.76). Catalysed by uroporphyrin-III C-methyltransferase / precorrin-2 dehydrogenase / sirohydrochlorin ferrochelatase: cysG.
8) Sirohydrochlorin => Siroheme. Siroheme + 2 H+ <=> Fe2+ + Sirohydrochlorin (R02864, EC 4.99.1.4). Catalysed by uroporphyrin-III C-methyltransferase / precorrin-2 dehydrogenase / sirohydrochlorin ferrochelatase: cysG.

Further reactions
* Coproporphyrin III => Fe-coproporphyrin III. Fe-coproporphyrin III + 2 H+ <=> Coproporphyrin III + Fe2+ (R11329, EC 4.99.1.9). Catalysed by protoporphyrin/coproporphyrin ferrochelatase: hemH.
* Siroheme => 12,18-Didecarboxysiroheme. Siroheme <=> 12,18-Didecarboxysiroheme + 2 CO2 (R12000, EC 4.1.1.111). Catalysed by siroheme decarboxylase: PL263_18085.
* Cob(I)yrinate a,c diamide => Adenosyl cobyrinate a,c diamide. Cob(I)yrinate a,c diamide + ATP <=> Adenosyl cobyrinate a,c diamide + Triphosphate (R05220, EC 2.5.1.17). Catalysed by cob(I)alamin adenosyltransferase: cobO.
* Uroporphyrinogen I => Coproporphyrinogen I. Uroporphyrinogen I <=> Coproporphyrinogen I + 4 CO2 (R04972, EC 4.1.1.37). Catalysed by uroporphyrinogen decarboxylase: hemE.
* Fe2+ => Fe3+. Oxygen + 4 Fe2+ + 4 H+ <=> 4 Fe3+ + 2 H2O (R00078, EC 1.16.3.1). Catalysed by bacterioferritin: bfr (PL263_00295), bfr (PL263_07270).
* Heme => Heme O. Heme + H2O + trans,trans-Farnesyl diphosphate <=> Heme O + Diphosphate (R07411, EC 2.5.1.141). Catalysed by heme o synthase: cyoE (PL263_15410).
* Cob(I)alamin => Cobamide coenzyme. ATP + Cob(I)alamin <=> Triphosphate + Cobamide coenzyme (R01492, EC 2.5.1.17). Catalysed by cob(I)alamin adenosyltransferase: cobO.
* Cobinamide => Adenosyl cobinamide. ATP + Cobinamide <=> Triphosphate + Adenosyl cobinamide (R07268, EC 2.5.1.17). Catalysed by cob(I)alamin adenosyltransferase: cobO.

Name of this pathway: Porphyrin metabolism - Methylomonas sp. EFPC3
KEGG pathway meec00860
Class: Metabolism > Metabolism of cofactors and vitamins

Modules complete in this genome
* Heme biosynthesis, plants and bacteria, glutamate => heme (M00121)
* Cobalamin biosynthesis, cobyrinate a,c-diamide => cobalamin (M00122)
